tetradecanoate biosynthesis (mitochondria) in an organism or community that the file does not name
Subsystem of output_orthofinder_from_UTI89 (PaulineGHG/aucomana), a genome-scale metabolic model of an organism or community that the file does not name. It holds 12 reactions and 2 genes.

1. acetoacetyl-[acyl-carrier protein] reductase
   an acetoacetyl-[acp] + NADPH + H+ => a (3R)-3-hydroxybutanoyl-[acp] + NADP+  (cytosol)
   Genes: LF82_0608

2. (3R)-3-hydroxybutanoyl-[acyl-carrier-protein] hydratase
   a (3R)-3-hydroxybutanoyl-[acp] => H2O + a (2E)-but-2-enoyl-[acp]  (cytosol)
   Genes: LF82_0604

3. 3-hydroxyhexanoyl-[acyl-carrier protein] reductase
   a 3-oxohexanoyl-[acp] + NADPH + H+ => a (3R)-3-hydroxyhexanoyl-[acp] + NADP+  (cytosol)
   Genes: LF82_0608

4. 3-hydroxydecanoyl-[acyl-carrier-protein] dehydratase
   a (3R)-3-hydroxyhexanoyl-[acp] => a (2E)-hex-2-enoyl-[acp] + H2O  (cytosol)
   Genes: LF82_0604

5. 3-oxo-octanoyl-[acyl-carrier protein] reductase
   a 3-oxooctanoyl-[acp] + H+ + NADPH => NADP+ + a (3R)-3-hydroxyoctanoyl-[acp]  (cytosol)
   Genes: LF82_0608

6. 3-hydroxydecanoyl-[acyl-carrier-protein] dehydratase
   a (3R)-3-hydroxyoctanoyl-[acp] => a (2E)-oct-2-enoyl-[acp] + H2O  (cytosol)
   Genes: LF82_0604

7. 3-oxo-decanoyl-[acyl-carrier protein] reductase
   a 3-oxodecanoyl-[acp] + NADPH + H+ => a (3R)-3-hydroxydecanoyl-[acp] + NADP+  (cytosol)
   Genes: LF82_0608

8. 3-hydroxydecanoyl-[acyl-carrier-protein] dehydratase
   a (3R)-3-hydroxydecanoyl-[acp] => a (2E)-dec-2-enoyl-[acp] + H2O  (cytosol)
   Genes: LF82_0604

9. 3-oxo-dodecanoyl-[acyl-carrier protein] reductase
   a 3-oxododecanoyl-[acp] + NADPH + H+ => a (3R)-3-hydroxydodecanoyl-[acp] + NADP+  (cytosol)
   Genes: LF82_0608

10. 3-hydroxydecanoyl-[acyl-carrier-protein] dehydratase
   a (3R)-3-hydroxydodecanoyl-[acp] => a (2E)-dodec-2-enoyl-[acp] + H2O  (cytosol)
   Genes: LF82_0604

11. 3-oxo-meristoyl-[acyl-carrier protein] reductase
   a 3-oxotetradecanoyl-[acp] + NADPH + H+ => a (3R)-3-hydroxytetradecanoyl-[acp] + NADP+  (cytosol)
   Genes: LF82_0608

12. 3-hydroxydecanoyl-[acyl-carrier-protein] dehydratase
   a (3R)-3-hydroxytetradecanoyl-[acp] => a (2E)-tetradec-2-enoyl-[acp] + H2O  (cytosol)
   Genes: LF82_0604

Genes: LF82_0604, LF82_0608